A KEGG organism pathway
Organism: Acropora digitifera (stony coral) (Eukaryotes > Animals > other Eumetazoa > Cnidarians)
Derived from the reference map by orthology, which does not show that the pathway is active here.

## Reaction sequence 1
1. Glycerone phosphate <=> D-Glyceraldehyde 3-phosphate. D-Glyceraldehyde 3-phosphate <=> Glycerone phosphate (R01015, EC 5.3.1.1). Catalysed by triosephosphate isomerase (TIM): 107351221.
2. D-Glyceraldehyde 3-phosphate <=> 3-Phospho-D-glyceroyl phosphate. D-Glyceraldehyde 3-phosphate + Orthophosphate + NAD+ <=> 3-Phospho-D-glyceroyl phosphate + NADH + H+ (R01061, EC 1.2.1.12). Catalysed by glyceraldehyde 3-phosphate dehydrogenase (phosphorylating): 107332108, 107353226.
3. 3-Phospho-D-glyceroyl phosphate <=> 3-Phospho-D-glycerate. ATP + 3-Phospho-D-glycerate <=> ADP + 3-Phospho-D-glyceroyl phosphate (R01512, EC 2.7.2.3). Catalysed by phosphoglycerate kinase: 107353634, 107354815.
4. 3-Phospho-D-glycerate <=> 2-Phospho-D-glycerate. 2-Phospho-D-glycerate <=> 3-Phospho-D-glycerate (R01518, EC 5.4.2.12). Catalysed by 2,3-bisphosphoglycerate-independent phosphoglycerate mutase: 107354794.
5. 2-Phospho-D-glycerate <=> Phosphoenolpyruvate. 2-Phospho-D-glycerate <=> Phosphoenolpyruvate + H2O (R00658, EC 4.2.1.11). Catalysed by enolase 1/2/3: 107330595, 107338477; enolase 4: 107351695.
6. Phosphoenolpyruvate => Pyruvate. ATP + Pyruvate <=> ADP + Phosphoenolpyruvate (R00200, EC 2.7.1.40). Catalysed by pyruvate kinase: 107347254.

## Reaction sequence 2
1. D-Fructose 6-phosphate + D-Glyceraldehyde 3-phosphate <=> D-Erythrose 4-phosphate + D-Xylulose 5-phosphate (R01067, EC 2.2.1.1). Catalysed by transketolase: 107340124, 107340169.
2. D-Erythrose 4-phosphate + D-Fructose 6-phosphate <=> Sedoheptulose 7-phosphate + D-Glyceraldehyde 3-phosphate. Sedoheptulose 7-phosphate + D-Glyceraldehyde 3-phosphate <=> D-Erythrose 4-phosphate + D-Fructose 6-phosphate (R08575, EC 2.2.1.2). Catalysed by transaldolase: 107341649.
3. Sedoheptulose 7-phosphate + D-Glyceraldehyde 3-phosphate <=> D-Ribose 5-phosphate + D-Xylulose 5-phosphate (R01641, EC 2.2.1.1). Catalysed by transketolase: 107340124, 107340169.
4. D-Xylulose 5-phosphate <=> D-Ribulose 5-phosphate. D-Ribulose 5-phosphate <=> D-Xylulose 5-phosphate (R01529, EC 5.1.3.1). Catalysed by ribulose-phosphate 3-epimerase: 107343343, 107344947, 107344953.
5. D-Ribulose 5-phosphate <=> D-Ribose 5-phosphate. D-Ribose 5-phosphate <=> D-Ribulose 5-phosphate (R01056, EC 5.3.1.6). Catalysed by ribose 5-phosphate isomerase A: 107349475.

## Reaction sequence 3
1. Oxaloacetate + Acetyl-CoA => Citrate. Citrate + CoA <=> Acetyl-CoA + H2O + Oxaloacetate (R00351, EC 2.3.3.1). Catalysed by citrate synthase: 107335964.
2. Citrate => Isocitrate. Citrate <=> cis-Aconitate + H2O (R01325, EC 4.2.1.3). Catalysed by aconitate hydratase: 107329495, 107339851. Then: Isocitrate <=> cis-Aconitate + H2O (R01900, EC 4.2.1.3). Catalysed by aconitate hydratase: 107329495, 107339851. Alternatively: Citrate <=> Isocitrate (R01324, EC 4.2.1.3). Catalysed by aconitate hydratase: 107329495, 107339851.
3. Isocitrate => 2-Oxoglutarate. Isocitrate + NADP+ <=> Oxalosuccinate + NADPH + H+ (R01899, EC 1.1.1.42). Catalysed by isocitrate dehydrogenase: 107342799, 107351780. Then: Oxalosuccinate <=> 2-Oxoglutarate + CO2 (R00268, EC 1.1.1.42). Catalysed by isocitrate dehydrogenase: 107342799, 107351780. Alternatively: Isocitrate + NADP+ <=> 2-Oxoglutarate + CO2 + NADPH + H+ (R00267, EC 1.1.1.42). Catalysed by isocitrate dehydrogenase: 107342799, 107351780. Alternatively: Isocitrate + NAD+ <=> 2-Oxoglutarate + CO2 + NADH + H+ (R00709, EC 1.1.1.41). Catalysed by isocitrate dehydrogenase (NAD+): 107345159, 107347830, 107351813.

## Reaction sequence 4
1. 3-Phospho-D-glycerate <=> 3-Phosphonooxypyruvate. 3-Phospho-D-glycerate + NAD+ <=> 3-Phosphonooxypyruvate + NADH + H+ (R01513, EC 1.1.1.95). Catalysed by D-3-phosphoglycerate dehydrogenase / 2-oxoglutarate reductase: 107354697.
2. 3-Phosphonooxypyruvate <=> O-Phospho-L-serine. O-Phospho-L-serine + 2-Oxoglutarate <=> 3-Phosphonooxypyruvate + L-Glutamate (R04173, EC 2.6.1.52). Catalysed by phosphoserine aminotransferase: 107350905.
3. O-Phospho-L-serine => L-Serine. O-Phospho-L-serine + H2O <=> L-Serine + Orthophosphate (R00582, EC 3.1.3.3). Catalysed by phosphoserine phosphatase: 107355877.

## Reaction sequence 5
1. L-Glutamate => L-Glutamyl 5-phosphate. ATP + L-Glutamate <=> ADP + L-Glutamyl 5-phosphate (R00239, EC 2.7.2.11). Catalysed by delta-1-pyrroline-5-carboxylate synthetase: 107355555.
2. L-Glutamyl 5-phosphate => L-Glutamate 5-semialdehyde. L-Glutamate 5-semialdehyde + Orthophosphate + NADP+ <=> L-Glutamyl 5-phosphate + NADPH + H+ (R03313, EC 1.2.1.41). Catalysed by delta-1-pyrroline-5-carboxylate synthetase: 107355555.
3. L-Glutamate 5-semialdehyde => (S)-1-Pyrroline-5-carboxylate. L-Glutamate 5-semialdehyde <=> (S)-1-Pyrroline-5-carboxylate + H2O (R03314). Non-enzymatic.
4. (S)-1-Pyrroline-5-carboxylate => L-Proline. L-Proline + NADP+ <=> (S)-1-Pyrroline-5-carboxylate + NADPH + H+ (R01251, EC 1.5.1.2). Catalysed by pyrroline-5-carboxylate reductase: 107338396, 107339935.

## Reaction sequence 6
1. Carbamoyl phosphate + L-Ornithine => L-Citrulline. Carbamoyl phosphate + L-Ornithine <=> Orthophosphate + L-Citrulline (R01398, EC 2.1.3.3). Catalysed by ornithine carbamoyltransferase: 107339280.
2. L-Citrulline + L-Aspartate => N-(L-Arginino)succinate. ATP + L-Citrulline + L-Aspartate <=> AMP + Diphosphate + N-(L-Arginino)succinate (R01954, EC 6.3.4.5). Catalysed by argininosuccinate synthase: 107330173, 107332923.
3. N-(L-Arginino)succinate => L-Arginine + Fumarate. N-(L-Arginino)succinate <=> Fumarate + L-Arginine (R01086, EC 4.3.2.1). Catalysed by argininosuccinate lyase: 107331865.

## Reaction sequence 7 (genes listed for only part of it)
1. L-Threonine => 2-Oxobutanoate. L-Threonine <=> 2-Oxobutanoate + Ammonia (R00996, EC 4.3.1.19). Catalysed by threonine dehydratase: 107335533; L-serine/L-threonine ammonia-lyase: 107337963.
2. 2-Oxobutanoate => (S)-2-Aceto-2-hydroxybutanoate. Reaction R08648. No gene is listed for this step.
3. (S)-2-Aceto-2-hydroxybutanoate => (R)-3-Hydroxy-3-methyl-2-oxopentanoate. Reaction R05069. No gene is listed for this step.
4. (R)-3-Hydroxy-3-methyl-2-oxopentanoate => (R)-2,3-Dihydroxy-3-methylpentanoate. Reaction R05068. No gene is listed for this step.
5. (R)-2,3-Dihydroxy-3-methylpentanoate => (S)-3-Methyl-2-oxopentanoic acid. (R)-2,3-Dihydroxy-3-methylpentanoate <=> (S)-3-Methyl-2-oxopentanoic acid + H2O (R05070, EC 4.2.1.9). Catalysed by dihydroxy-acid dehydratase: 107330129, 107348875.
6. (S)-3-Methyl-2-oxopentanoic acid <=> L-Isoleucine. L-Isoleucine + 2-Oxoglutarate <=> (S)-3-Methyl-2-oxopentanoic acid + L-Glutamate (R02199, EC 2.6.1.42). Catalysed by branched-chain amino acid aminotransferase: 107332809, 107348472.

## Further reactions
  (R)-2,3-Dihydroxy-3-methylbutanoate => 3-Methyl-2-oxobutanoic acid. (R)-2,3-Dihydroxy-3-methylbutanoate <=> 3-Methyl-2-oxobutanoic acid + H2O (R04441, EC 4.2.1.9). Catalysed by dihydroxy-acid dehydratase: 107330129, 107348875.
  3-Methyl-2-oxobutanoic acid <=> L-Valine. L-Valine + 2-Oxoglutarate <=> 3-Methyl-2-oxobutanoic acid + L-Glutamate (R01214, EC 2.6.1.42). Catalysed by branched-chain amino acid aminotransferase: 107332809, 107348472.
  L-Homocysteine => L-Methionine. 5-Methyltetrahydrofolate + L-Homocysteine <=> Tetrahydrofolate + L-Methionine (R00946, EC 2.1.1.13). Catalysed by 5-methyltetrahydrofolate--homocysteine methyltransferase: 107337564.
  L-Glutamate => N-Acetyl-L-glutamate. Acetyl-CoA + L-Glutamate <=> CoA + N-Acetyl-L-glutamate (R00259, EC 2.3.1.1). Catalysed by N-acetylglutamate synthase: 107350431.
  L-Methionine => S-Adenosyl-L-methionine. Orthophosphate + Diphosphate + S-Adenosyl-L-methionine <=> ATP + L-Methionine + H2O (R00177, EC 2.5.1.6). Catalysed by S-adenosylmethionine synthetase: 107350044, 107354123.
  L-Cystathionine => L-Cysteine. L-Cystathionine + H2O <=> L-Cysteine + Ammonia + 2-Oxobutanoate (R01001, EC 4.4.1.1). Catalysed by cystathionine gamma-lyase: 107327476, 107355774, 107355787.
  N-Acetylornithine => L-Ornithine. N-Acetylornithine + H2O <=> Acetate + L-Ornithine (R00669, EC 3.5.1.14). Catalysed by aminoacylase: 107353293.
  Ammonia => Carbamoyl phosphate. 2 ATP + Ammonia + CO2 + H2O <=> 2 ADP + Orthophosphate + Carbamoyl phosphate (R00149, EC 6.3.4.16). Catalysed by carbamoyl-phosphate synthase (ammonia): 107350432, 107350434.
  D-Fructose 6-phosphate <=> D-Fructose 1,6-bisphosphate. ATP + D-Fructose 6-phosphate <=> ADP + D-Fructose 1,6-bisphosphate (R00756, EC 2.7.1.11). Catalysed by 6-phosphofructokinase 1: 107336899.
  D-Fructose 1,6-bisphosphate <=> D-Glyceraldehyde 3-phosphate. D-Fructose 1,6-bisphosphate <=> Glycerone phosphate + D-Glyceraldehyde 3-phosphate (R01068, EC 4.1.2.13). Catalysed by fructose-bisphosphate aldolase, class I: 107328687.
  Phenylpyruvate => L-Phenylalanine. L-Phenylalanine + 2-Oxoglutarate <=> Phenylpyruvate + L-Glutamate (R00694, EC 2.6.1.1). Catalysed by aspartate aminotransferase, cytoplasmic: 107342068; aspartate aminotransferase, mitochondrial: 107332188, 107342271.
  3-(4-Hydroxyphenyl)pyruvate => L-Tyrosine. L-Tyrosine + 2-Oxoglutarate <=> 3-(4-Hydroxyphenyl)pyruvate + L-Glutamate (R00734, EC 2.6.1.1). Catalysed by aspartate aminotransferase, cytoplasmic: 107342068; aspartate aminotransferase, mitochondrial: 107332188, 107342271.
  D-Ribose 5-phosphate => 5-Phospho-alpha-D-ribose 1-diphosphate. ATP + D-Ribose 5-phosphate <=> AMP + 5-Phospho-alpha-D-ribose 1-diphosphate (R01049, EC 2.7.6.1). Catalysed by ribose-phosphate pyrophosphokinase: 107348733.
  N6-(L-1,3-Dicarboxypropyl)-L-lysine => L-Lysine. N6-(L-1,3-Dicarboxypropyl)-L-lysine + NAD+ + H2O <=> L-Lysine + 2-Oxoglutarate + NADH + H+ (R00715, EC 1.5.1.7). Catalysed by saccharopine dehydrogenase (NAD+, L-lysine forming): 107350380.
  Pyruvate => Oxaloacetate. ATP + Pyruvate + HCO3- <=> ADP + Orthophosphate + Oxaloacetate (R00344, EC 6.4.1.1). Catalysed by pyruvate carboxylase: 107338112.
  L-Aspartate <=> Oxaloacetate. L-Aspartate + 2-Oxoglutarate <=> Oxaloacetate + L-Glutamate (R00355, EC 2.6.1.1). Catalysed by aspartate aminotransferase, cytoplasmic: 107342068; aspartate aminotransferase, mitochondrial: 107332188, 107342271.
  L-Aspartate => L-Asparagine. ATP + L-Aspartate + L-Glutamine + H2O <=> AMP + Diphosphate + L-Asparagine + L-Glutamate (R00578, EC 6.3.5.4). Catalysed by asparagine synthase (glutamine-hydrolysing): 107357126.
  L-Glutamate => L-Glutamine. ATP + L-Glutamate + Ammonia <=> ADP + Orthophosphate + L-Glutamine (R00253, EC 6.3.1.2). Catalysed by glutamine synthetase: 107327524.
  L-Threonine <=> Glycine. L-Threonine <=> Glycine + Acetaldehyde (R00751, EC 4.1.2.48). Catalysed by threonine aldolase: 107341603.
  Glycine <=> L-Serine. 5,10-Methylenetetrahydrofolate + Glycine + H2O <=> Tetrahydrofolate + L-Serine (R00945, EC 2.1.2.1). Catalysed by glycine hydroxymethyltransferase: 107336012, 107345628.
  L-Serine => Pyruvate. L-Serine <=> Pyruvate + Ammonia (R00220, EC 4.3.1.17, 4.3.1.19). Catalysed by threonine dehydratase: 107335533; L-serine/L-threonine ammonia-lyase: 107337963.
  2-Oxoglutarate <=> L-Glutamate. L-Alanine + 2-Oxoglutarate <=> Pyruvate + L-Glutamate (R00258, EC 2.6.1.2). Catalysed by alanine transaminase: 107338808, 107338832, 107345477, 107345480, 107345488.
  (S)-1-Pyrroline-5-carboxylate => L-Proline. L-Proline + NAD+ <=> (S)-1-Pyrroline-5-carboxylate + NADH + H+ (R01248, EC 1.5.1.2). Catalysed by pyrroline-5-carboxylate reductase: 107338396, 107339935.
  L-Phenylalanine => L-Tyrosine. Tetrahydrobiopterin + L-Phenylalanine + Oxygen <=> Dihydrobiopterin + L-Tyrosine + H2O (R01795, EC 1.14.16.1). Catalysed by phenylalanine-4-hydroxylase: 107340378.
  L-Leucine <=> 4-Methyl-2-oxopentanoate. L-Leucine + 2-Oxoglutarate <=> 4-Methyl-2-oxopentanoate + L-Glutamate (R01090, EC 2.6.1.42). Catalysed by branched-chain amino acid aminotransferase: 107332809, 107348472.

## Other genes on the map
  107355563: putative glutamate synthase [NADPH] [K00264; EC 1.4.1.14]

This pathway is Biosynthesis of amino acids - Acropora digitifera (stony coral).
KEGG pathway adf01230
Class: Pathway map

This map presents a modular architecture of the biosynthesis pathways of twenty amino acids, which may be viewed as consisting of the core part and its extensions. The core part is the KEGG module for conversion of three-carbon compounds from glyceraldehyde-3P to pyruvate, together with the pathways around serine and glycine. This KEGG module is the most conserved one in the KEGG MODULE database and is found in almost all the completely sequenced genomes. The extensions are the pathways containing the reaction modules RM001, RM033, RM032, and RM002 for biosynthesis of branched-chain amino acids (left) and basic amino acids (bottom), and the pathways for biosynthesis of histidine and aromatic amino acids (top right). It is interesting to note that the so-called essential amino acids that cannot be synthesized in human and other organisms generally appear in these extensions. Furthermore, the bottom extension of basic amino acids appears to be most divergent containing multiple pathways for lysine biosynthesis and multiple gene sets for arginine biosynthesis.

## Modules complete in this genome
  Serine biosynthesis, glycerate-3P => serine (M00020)
  Citrate cycle, first carbon oxidation, oxaloacetate => 2-oxoglutarate (M00010)
  Glycolysis, core module involving three-carbon compounds (M00002)
  PRPP biosynthesis, ribose-5P => PRPP (M00005)
  Pentose phosphate pathway, non-oxidative phase, fructose-6P => ribose-5P (M00007)
  Proline biosynthesis, glutamate => proline (M00015)
  Arginine biosynthesis, ornithine => arginine (M00844)
